One subsystem of miBC2022_Anaerocaecibacter_muris_CLA_AA_M11-draft (thh32/MiMiC2), a genome-scale metabolic model of an organism or community that the file does not name: 9 reactions and 7 genes.

reaction | equation | compartment | EC | gene rule | PMID
L-Glutamine amidohydrolase | H2O + L-Glutamine -> L-Glutamate + NH3 | cytosol | 6.3.5.5, 2.7.2.9 | NODE_2_length_399085_cov_448.486211_293059_296202 and NODE_2_length_399085_cov_448.486211_291978_293048 | -
hydrogen-carbonate:L-glutamine amido-ligase (ADP-forming, carbamate-phosphorylating) | H2O + 2 ATP + L-Glutamine + H2CO3 -> 2 H+ + 2 ADP + Phosphate + L-Glutamate + Carbamoylphosphate | cytosol | 6.3.5.5, 2.7.2.9 | NODE_2_length_399085_cov_448.486211_293059_296202 and NODE_2_length_399085_cov_448.486211_291978_293048 | -
Carbamoyl-phosphate:L-aspartate carbamoyltransferase | L-Aspartate + Carbamoylphosphate <-> H+ + Phosphate + N-Carbamoyl-L-aspartate | cytosol | 2.1.3.2 | NODE_2_length_399085_cov_448.486211_316203_317096 | -
(S)-Dihydroorotate amidohydrolase | H2O + S-Dihydroorotate <-> H+ + N-Carbamoyl-L-aspartate | cytosol | 3.5.2.3 | NODE_2_length_399085_cov_448.486211_317126_318370 | -
rxn07456 | 2 ATP + NH3 + H2CO3 -> 2 H+ + 2 ADP + Phosphate + Carbamoylphosphate | cytosol | 6.3.5.5, 2.7.2.9 | NODE_2_length_399085_cov_448.486211_293059_296202 and NODE_2_length_399085_cov_448.486211_291978_293048 | -
(S)-dihydroorotate:quinone oxidoreductase | S-Dihydroorotate + Ubiquinone-8 -> Orotate + Ubiquinol-8 | cytosol | 1.3.98.1, 1.3.3.1 | NODE_2_length_399085_cov_448.486211_320119_321012 | -
Orotidine-5'-phosphate:diphosphate phospho-alpha-D-ribosyl-transferase | PRPP + Orotate -> H+ + PPi + Orotidylic acid | cytosol | 2.4.2.10 | NODE_2_length_399085_cov_448.486211_321029_321592 | -
orotidine-5'-phosphate carboxy-lyase (UMP-forming) | H+ + Orotidylic acid -> CO2 + UMP | cytosol | 4.1.1.23 | NODE_2_length_399085_cov_448.486211_318397_319188 | -
5-fluorouridine monophosphate:diphosphate phospho-alpha-D-ribosyl-transferase | PRPP + 5-FU -> PPi + 5-Fluorouridine monophosphate | cytosol | 2.4.2.10 | NODE_2_length_399085_cov_448.486211_321029_321592 | -

Genes: NODE_2_length_399085_cov_448.486211_293059_296202, NODE_2_length_399085_cov_448.486211_291978_293048, NODE_2_length_399085_cov_448.486211_318397_319188, NODE_2_length_399085_cov_448.486211_316203_317096, NODE_2_length_399085_cov_448.486211_321029_321592, NODE_2_length_399085_cov_448.486211_317126_318370, NODE_2_length_399085_cov_448.486211_320119_321012

Subsystem: UMP biosynthesis I